EMBL GEMs Staphylococcus xylosus HKUOPL8: Cofactor and Prosthetic Group Biosynthesis
Organism: Staphylococcus xylosus HKUOPL8
91 reactions and 76 genes.
The model file names no subsystems; reactions are grouped by the subsystem or pathway that their identifiers have in BiGG, VMH, KEGG or MetaCyc, so a group may be only a fragment of its pathway.

1. Acyl-carrier protein synthase (ACPS1), EC 2.7.8.7
   Apoprotein + CoA → Acyl carrier protein + H+ + Adenosine 3',5'-bisphosphate  (cytosol)
   Genes: acpS [WP_029377958_1]

2. 4-amino-4-deoxychorismate synthase (ADCS), EC 2.6.1.85
   Chorismate + L-Glutamine → 4-amino-4-deoxychorismate + L-Glutamate  (cytosol)
   Genes: pabB [WP_029377710_1]

3. 4-aminobenzoate synthase (ADCL), EC 4.1.3.38
   4-amino-4-deoxychorismate → 4-Aminobenzoate + H+ + Pyruvate  (cytosol)
   Genes: DYA11_RS10360 [WP_038678119_1]

4. Dihydropteroate synthase (DHPS2), EC 2.5.1.15
   4-Aminobenzoate + 6-hydroxymethyl-dihydropterin pyrophosphate → Dihydropteroate + Diphosphate  (cytosol)

5. Dihydrofolate synthase (DHFS), EC 6.3.2.17
   ATP + Dihydropteroate + L-Glutamate → ADP + 7,8-Dihydrofolate + H+ + Phosphate  (cytosol)
   Genes: DYA11_RS06100 [WP_029377100_1]

6. Dihydrofolate reductase (DHFR), EC 1.5.1.3
   7,8-Dihydrofolate + H+ + NADPH ⇌ NADP+ + 5,6,7,8-Tetrahydrofolate  (cytosol)
   Genes: DYA11_RS07155 [WP_029377288_1] or WP_029377312.1

7. 1-deoxy-D-xylulose 5-phosphate synthase (DXPS), EC 2.2.1.7
   Glyceraldehyde 3-phosphate + H+ + Pyruvate → CO2 + 1-deoxy-D-xylulose 5-phosphate  (cytosol)

8. 1-deoxy-D-xylulose reductoisomerase (DXPRIi), EC 1.1.1.267
   1-deoxy-D-xylulose 5-phosphate + H+ + NADPH → 2-C-methyl-D-erythritol 4-phosphate + NADP+  (cytosol)

9. 2-C-methyl-D-erythritol 4-phosphate cytidylyltransferase (MEPCT), EC 2.7.7.60
   2-C-methyl-D-erythritol 4-phosphate + CTP + H+ → 4-(cytidine 5'-diphospho)-2-C-methyl-D-erythritol + Diphosphate  (cytosol)
   Genes: DYA11_RS02115 [WP_029378222_1]

10. 4-(cytidine 5'-diphospho)-2-C-methyl-D-erythritol kinase (CDPMEK), EC 2.7.1.148
   4-(cytidine 5'-diphospho)-2-C-methyl-D-erythritol + ATP → 2-phospho-4-(cytidine 5'-diphospho)-2-C-methyl-D-erythritol + ADP + H+  (cytosol)
   Genes: WP_038678808.1

11. 2-C-methyl-D-erythritol 2,4-cyclodiphosphate synthase (MECDPS), EC 4.6.1.12
   2-phospho-4-(cytidine 5'-diphospho)-2-C-methyl-D-erythritol → 2-C-methyl-D-erythritol 2,4-cyclodiphosphate + CMP  (cytosol)

12. Thiazole phosphate synthesis (THZPSN)
   ATP + L-Cysteine + 1-deoxy-D-xylulose 5-phosphate + L-Tyrosine → 4-Methyl-5-(2-phosphoethyl)-thiazole + L-Alanine + AMP + CO2 + H+ + H2O + Diphosphate + 4-Hydroxy-benzyl alcohol  (cytosol)
   Genes: DYA11_RS03500 [WP_029378495_1] and WP_038678723.1

13. Thiamine-phosphate diphosphorylase (TMPPP), EC 2.5.1.3
   2-Methyl-4-amino-5-hydroxymethylpyrimidine diphosphate + 4-Methyl-5-(2-phosphoethyl)-thiazole + H+ → Diphosphate + Thiamin monophosphate  (cytosol)
   Genes: thiE [WP_037557147_1]

14. Thiamine-phosphate kinase (TMPK), EC 2.7.4.16
   ATP + Thiamin monophosphate → ADP + Thiamine diphosphate  (cytosol)

15. 2-oxoglutarate decarboxylase (OXGDC2), EC 4.1.1.71
   2-Oxoglutarate + H+ + Thiamine diphosphate → CO2 + Succinate semialdehyde-thiamin diphosphate anion  (cytosol)

16. 2-succinyl-6-hydroxy-2,4-cyclohexadiene 1-carboxylate synthase (SHCHCS2)
   Isochorismate + Succinate semialdehyde-thiamin diphosphate anion → 2-Succinyl-6-hydroxy-2,4-cyclohexadiene-1-carboxylate + Pyruvate + Thiamine diphosphate  (cytosol)
   Genes: WP_029379116.1

17. O-succinylbenzoate-CoA synthase (SUCBZS), EC 4.2.1.113
   2-Succinyl-6-hydroxy-2,4-cyclohexadiene-1-carboxylate → H2O + O-Succinylbenzoate  (cytosol)
   Genes: menC [WP_029376977_1]

18. O-succinylbenzoate-CoA ligase (SUCBZL), EC 6.2.1.26
   ATP + CoA + O-Succinylbenzoate → AMP + Diphosphate + O-Succinylbenzoyl-CoA  (cytosol)
   Genes: menE [WP_029376976_1]

19. Naphthoate synthase (NPHS), EC 4.1.3.36
   O-Succinylbenzoyl-CoA → CoA + 1,4-Dihydroxy-2-naphthoate  (cytosol)
   Genes: menB [WP_029379114_1]

20. 1,4-dihydroxy-2-naphthoate octaprenyltransferase (DHNAOT)
   1,4-Dihydroxy-2-naphthoate + All-trans-Octaprenyl diphosphate → 2-Demethylmenaquinone 8 + CO2 + H+ + Diphosphate  (cytosol)
   Genes: DYA11_RS09080 [WP_029379118_1]

21. S-adenosylmethione:2-demethylmenaquinone methyltransferase (AMMQT8_2)
   2-Demethylmenaquinone 8 + S-Adenosyl-L-methionine → S-Adenosyl-L-homocysteine + H+ + Menaquinone 8  (cytosol)
   Genes: WP_037557094.1

22. Glutamyl-tRNA synthetase (GLUTRS), EC 6.1.1.24
   ATP + L-Glutamate + TRNA (Glu) → AMP + L-Glutamyl-tRNA(Glu) + Diphosphate  (cytosol)
   Genes: WP_029377939.1

23. Glutamyl-tRNA reductase (GLUTRR), EC 1.2.1.70
   L-Glutamyl-tRNA(Glu) + H+ + NADPH → L-Glutamate 1-semialdehyde + NADP+ + TRNA (Glu)  (cytosol)
   Genes: hemA [WP_029377091_1]

24. Glutamate-1-semialdehyde aminotransferase (G1SAT), EC 5.4.3.8
   L-Glutamate 1-semialdehyde ⇌ 5-Amino-4-oxopentanoate  (cytosol)
   Genes: WP_029377096.1 or WP_038678831.1

25. Porphobilinogen synthase (PPBNGS), EC 4.2.1.24
   2 5-Amino-4-oxopentanoate → H+ + 2 H2O + Porphobilinogen  (cytosol)
   Genes: hemB [WP_029377095_1]

26. Hydroxymethylbilane synthase (HMBS), EC 4.3.1.8
   H2O + 4 Porphobilinogen → Hydroxymethylbilane + 4 Ammonium  (cytosol)
   Genes: hemC [WP_029377093_1]

27. Uroporphyrinogen-III synthase (UPP3S), EC 4.2.1.75
   Hydroxymethylbilane → H2O + Uroporphyrinogen III  (cytosol)
   Genes: DYA11_RS06070 [WP_029377094_1]

28. Uroporphyrinogen methyltransferase (UPP3MT), EC 2.1.1.107
   2 S-Adenosyl-L-methionine + Uroporphyrinogen III → 2 S-Adenosyl-L-homocysteine + Dihydrosirohydrochlorin + H+  (cytosol)
   Genes: WP_038679071.1

29. Sirohydrochlorin dehydrogenase (NAD) (SHCHD2), EC 1.3.1.76
   Dihydrosirohydrochlorin + NAD+ → H+ + NADH + Sirohydrochlorin  (cytosol)
   Genes: DYA11_RS12795 [WP_029378772_1]

30. Sirohydrochlorin ferrochelatase (SHCHF), EC 4.99.1.4
   Fe2+ + Sirohydrochlorin → 3 H+ + Siroheme  (cytosol)
   Genes: DYA11_RS12795 [WP_029378772_1]

31. Uroporphyrinogen decarboxylase (uroporphyrinogen III) (UPPDC1), EC 4.1.1.37
   4 H+ + Uroporphyrinogen III → 4 CO2 + Coproporphyrinogen III  (cytosol)
   Genes: hemE [WP_029376908_1]

32. Coproporphyrinogen oxidase (O2 required) (CPPPGO), EC 1.3.3.3
   Coproporphyrinogen III + 2 H+ + O2 → 2 CO2 + 2 H2O + Protoporphyrinogen IX  (cytosol)
   Genes: hemW [WP_029377157_1]

33. Protoporphyrinogen oxidase (aerobic) (PPPGO), EC 1.3.3.4
   1.5 O2 + Protoporphyrinogen IX → 3 H2O + Protoporphyrin  (cytosol)
   Genes: hemY [WP_029376910_1] or prmC [WP_029377990_1]

34. Ferrochelatase (FCLT), EC 4.99.1.1
   Fe2+ + Protoporphyrin → 2 H+ + Protoheme  (cytosol)
   Genes: hemH [WP_029376909_1]

35. Heme O synthase (HEMEOS), EC 2.5.1.-
   Farnesyl diphosphate + H2O + Protoheme → Heme O + Diphosphate  (cytosol)
   Genes: cyoE [WP_029379053_1]

36. 4-amino-2-methyl-5-phosphomethylpyrimidine synthetase (AMPMS)
   5-amino-1-(5-phospho-D-ribosyl)imidazole + H2O → 4-Amino-2-methyl-5-phosphomethylpyrimidine + 2 Formate + 4 H+  (cytosol)
   Genes: WP_038679518.1

37. Phosphomethylpyrimidine kinase (PMPK), EC 2.7.4.7
   4-Amino-2-methyl-5-phosphomethylpyrimidine + ATP → 2-Methyl-4-amino-5-hydroxymethylpyrimidine diphosphate + ADP  (cytosol)
   Genes: thiD [WP_029377832_1] or thiD [WP_029377973_1]

38. 2-Methyl-4-amino-5-hydroxymethylpyrimidine diphosphatase (2MAHMP)
   2-Methyl-4-amino-5-hydroxymethylpyrimidine diphosphate + H2O → 4-Amino-2-methyl-5-phosphomethylpyrimidine + H+ + Phosphate  (cytosol)
   Genes: DYA11_RS11125 [WP_029377860_1] or DYA11_RS04035 [WP_029378022_1]

39. 4-amino-2-methyl-5-phosphomethylpyrimidine synthetase (AMPMS2)
   5-amino-1-(5-phospho-D-ribosyl)imidazole + H2O + NAD+ → 4-Amino-2-methyl-5-phosphomethylpyrimidine + 2 Formate + 3 H+ + NADH  (cytosol)
   Genes: WP_038679518.1

40. 5-amino-6-(5-phosphoribosylamino)uracil reductase (APRAUR), EC 1.1.1.193
   5-Amino-6-(5'-phosphoribosylamino)uracil + H+ + NADPH → 5-Amino-6-(5'-phosphoribitylamino)uracil + NADP+  (cytosol)
   Genes: ribE [WP_029376998_1] and ribH [WP_029377000_1]

41. Pyrimidine phosphatase (PMDPHT), EC 3.1.3.-
   5-Amino-6-(5'-phosphoribitylamino)uracil + H2O → 4-(1-D-Ribitylamino)-5-aminouracil + Phosphate  (cytosol)
   Genes: ribE [WP_029376998_1] and ribH [WP_029377000_1]

42. Riboflavin synthase (RBFSa), EC 2.5.1.78
   4-(1-D-Ribitylamino)-5-aminouracil + 3,4-dihydroxy-2-butanone 4-phosphate → 6,7-Dimethyl-8-(1-D-ribityl)lumazine + 2 H2O + Phosphate  (cytosol)
   Genes: ribE [WP_029376998_1]

43. Riboflavin synthase (RBFSb), EC 2.5.1.9
   2 6,7-Dimethyl-8-(1-D-ribityl)lumazine → 4-(1-D-Ribitylamino)-5-aminouracil + Riboflavin  (cytosol)
   Genes: ribH [WP_029377000_1]

44. Flavin reductase (FLVR), EC 1.5.1.41
   H+ + NADPH + Riboflavin → NADP+ + Reduced riboflavin  (cytosol)
   Genes: DYA11_RS02215 [WP_029378242_1]

45. Flavin reductase (NAD) (FLVRx), EC 1.5.1.41
   H+ + NADH + Riboflavin → NAD+ + Reduced riboflavin  (cytosol)
   Genes: DYA11_RS02215 [WP_029378242_1]

46. Riboflavin kinase (RBFK), EC 2.7.1.26
   ATP + Riboflavin → ADP + FMN + H+  (cytosol)
   Genes: ribF [WP_029377457_1]

47. FMN adenylyltransferase (FMNAT), EC 2.7.7.2
   ATP + FMN + H+ → FAD + Diphosphate  (cytosol)
   Genes: ribF [WP_029377457_1]

48. FMN reductase (FMNRx), EC 1.5.1.42
   FMN + H+ + NADH → Reduced FMN + NAD+  (cytosol)
   Genes: ssuE [WP_029378097_1] or DYA11_RS09420 [WP_029379179_1]

49. FMN reductase (FMNRx2), EC 1.5.1.39
   FMN + H+ + NADPH → Reduced FMN + NADP+  (cytosol)
   Genes: ssuE [WP_029378097_1]

50. Aspartate 1-decarboxylase (ASP1DC), EC 4.1.1.15
   L-Aspartate + H+ → Beta-Alanine + CO2  (cytosol)
   Genes: panD [WP_029376875_1]

51. Pantothenate synthase (PANTS), EC 6.3.2.1
   Beta-Alanine + ATP + (R)-Pantoate → AMP + H+ + (R)-Pantothenate + Diphosphate  (cytosol)
   Genes: panC [WP_029379246_1]

52. Pantothenate kinase (PNTK), EC 2.7.1.33
   ATP + (R)-Pantothenate → D-4'-Phosphopantothenate + ADP + H+  (cytosol)
   Genes: udk [WP_017724641_1] or coaW [WP_029378001_1]

53. Phosphopantothenate-cysteine ligase (PPNCL2), EC 6.3.2.5
   D-4'-Phosphopantothenate + CTP + L-Cysteine → N-((R)-4-Phosphopantothenoyl)-L-cysteine + CMP + H+ + Diphosphate  (cytosol)
   Genes: WP_029377520.1

54. Phosphopantothenoylcysteine decarboxylase (PPCDC), EC 4.1.1.36
   N-((R)-4-Phosphopantothenoyl)-L-cysteine + H+ → CO2 + Pantetheine 4'-phosphate  (cytosol)
   Genes: WP_029377520.1

55. Pantetheine-phosphate adenylyltransferase (PTPATi), EC 2.7.7.3
   ATP + H+ + Pantetheine 4'-phosphate → Dephospho-CoA + Diphosphate  (cytosol)
   Genes: coaD [WP_029379044_1]

56. Dephospho-CoA kinase (DPCOAK), EC 2.7.1.24
   ATP + Dephospho-CoA → ADP + CoA + H+  (cytosol)
   Genes: coaE [WP_029377078_1]

57. Biotin synthase (BTS3r), EC 2.8.1.6
   Dethiobiotin + 2 Sulfur ⇌ Biotin + Hydrogen sulfide  (cytosol)
   Genes: bioB [WP_037557266_1]

58. 3,4-Dihydroxy-2-butanone-4-phosphate synthase (DB4PS), EC 4.1.99.12
   D-Ribulose 5-phosphate → 3,4-dihydroxy-2-butanone 4-phosphate + Formate + H+  (cytosol)
   Genes: DYA11_RS05575 [WP_029376999_1]

59. 2,3-dihydroxybenzoylserine hydrolase (DHBSH)
   2,3-dihydroxybenzoylserine + H2O → 2,3-Dihydroxybenzoate + L-Serine  (cytosol)

60. 2,3-dihydroxybenzoate adenylate synthase (DHBSr), EC 2.7.7.58
   2,3-Dihydroxybenzoate + ATP → (2,3-Dihydroxybenzoyl)adenylate + Diphosphate  (cytosol)

61. Enterochelin synthase (ENTCS_1)
   3 (2,3-Dihydroxybenzoyl)adenylate + 3 L-seryl-AMP → 6 AMP + Enterochelin + 6 H+  (cytosol)

62. (L-seryl)adenylate synthase (SERASr)
   ATP + H+ + L-Serine ⇌ Diphosphate + L-seryl-AMP  (cytosol)

63. 1-hydroxy-2-methyl-2-(E)-butenyl 4-diphosphate reductase (dmpp) (DMPPS), EC 1.17.1.2
   H+ + 1-hydroxy-2-methyl-2-(E)-butenyl 4-diphosphate + NADH → Dimethylallyl diphosphate + H2O + NAD+  (cytosol)
   Genes: WP_038678522.1

64. Dimethylallyltranstransferase (DMATT), EC 2.5.1.1
   Dimethylallyl diphosphate + Isopentenyl diphosphate → Geranyl diphosphate + Diphosphate  (cytosol)
   Genes: WP_038678539.1

65. Geranyltranstransferase (GRTT), EC 2.5.1.10
   Geranyl diphosphate + Isopentenyl diphosphate → Farnesyl diphosphate + Diphosphate  (cytosol)
   Genes: DYA11_RS00525 [WP_029378639_1] or WP_038678539.1

66. Octaprenyl pyrophosphate synthase (OCTDPS), EC 2.5.1.90
   Farnesyl diphosphate + 5 Isopentenyl diphosphate → All-trans-Octaprenyl diphosphate + 5 Diphosphate  (cytosol)

67. Isopentenyl-diphosphate D-isomerase (IPDDI), EC 5.3.3.2
   Isopentenyl diphosphate ⇌ Dimethylallyl diphosphate  (cytosol)
   Genes: fni [WP_029378419_1]

68. Glutathione oxidoreductase (GTHOr), EC 1.8.1.7
   Oxidized glutathione + H+ + NADPH ⇌ 2 Reduced glutathione + NADP+  (cytosol)
   Genes: WP_038679556.1

69. Glutathione hydralase (periplasmic) (GTHRDHpp), EC 3.4.19, 3.4.19.13
   Reduced glutathione + H2O → Cys-Gly + L-Glutamate  (periplasm)
   Genes: DYA11_RS02105 [WP_029378220_1]

70. GTP cyclohydrolase I (GTPCI), EC 3.5.4.16
   GTP + H2O → 2-Amino-4-hydroxy-6-(erythro-1,2,3-trihydroxypropyl)dihydropteridine triphosphate + Formate + H+  (cytosol)
   Genes: queF [WP_029377697_1] or folE2 [WP_029377856_1]

71. Dihydroneopterin triphosphate pyrophosphatase (DNTPPA), EC 3.6.1.67
   2-Amino-4-hydroxy-6-(erythro-1,2,3-trihydroxypropyl)dihydropteridine triphosphate + H2O → Dihydroneopterin monophosphate + H+ + Diphosphate  (cytosol)
   Genes: DYA11_RS06915 [WP_029377243_1]

72. Dihydroneopterin monophosphate dephosphorylase (DNMPPA), EC 3.6.1.-
   Dihydroneopterin monophosphate + H2O → Dihydroneopterin + Phosphate  (cytosol)
   Genes: DYA11_RS06915 [WP_029377243_1]

73. Dihydroneopterin aldolase reversible (DHNPA2r), EC 4.1.2.25
   Dihydroneopterin ⇌ 6-hydroxymethyl dihydropterin + Glycolaldehyde  (cytosol)
   Genes: folB [WP_038678791_1]

74. 6-hydroxymethyl-dihydropterin pyrophosphokinase (HPPK2), EC 2.7.6.3
   6-hydroxymethyl dihydropterin + ATP → 6-hydroxymethyl-dihydropterin pyrophosphate + AMP + H+  (cytosol)
   Genes: WP_038678789.1

75. GTP diphosphokinase (GTPDPK), EC 2.7.6.5
   ATP + GTP → AMP + Guanosine 3'-diphosphate 5'-triphosphate + H+  (cytosol)
   Genes: yjbM [WP_017722299_1] or DYA11_RS06210 [WP_029377116_1]

76. Guanosine 3'-diphosphate 5'-triphosphate 3'-diphosphatase (GDPTPDP), EC 3.1.7.2
   Guanosine 3'-diphosphate 5'-triphosphate + H2O → GTP + Diphosphate  (cytosol)

77. Isochorismate synthase (ICHORS), EC 5.4.4.2
   Chorismate ⇌ Isochorismate  (cytosol)
   Genes: WP_029379117.1

78. 1-hydroxy-2-methyl-2-(E)-butenyl 4-diphosphate reductase (ipdp) (IPDPS), EC 1.17.1.2
   H+ + 1-hydroxy-2-methyl-2-(E)-butenyl 4-diphosphate + NADH → H2O + Isopentenyl diphosphate + NAD+  (cytosol)
   Genes: WP_038678522.1

79. 3-methyl-2-oxobutanoate hydroxymethyltransferase (MOHMT), EC 2.1.2.11
   3-Methyl-2-oxobutanoate + H2O + 5,10-Methylenetetrahydrofolate → 2-Dehydropantoate + 5,6,7,8-Tetrahydrofolate  (cytosol)
   Genes: WP_029379245.1

80. 2-dehydropantoate 2-reductase (DPR), EC 1.1.1.169
   2-Dehydropantoate + H+ + NADPH → NADP+ + (R)-Pantoate  (cytosol)
   Genes: panE [WP_029378119_1] or WP_029379244.1

81. NAD diphosphatase (NADDP), EC 3.6.1.9
   H2O + NAD+ → AMP + 2 H+ + NMN  (cytosol)
   Genes: ligA [WP_038678849_1]

82. NAD kinase (NADK), EC 2.7.1.23
   ATP + NAD+ → ADP + H+ + NADP+  (cytosol)
   Genes: DYA11_RS09220 [WP_029379143_1]

83. NAD synthase (nh3) (NADS1), EC 6.3.1.5
   ATP + Deamino-NAD+ + Ammonium → AMP + H+ + NAD+ + Diphosphate  (cytosol)
   Genes: nadE [WP_029378956_1]

84. Nicotinamidase (NNAM), EC 3.5.1.19
   H2O + Nicotinamide → Nicotinate + Ammonium  (cytosol)
   Genes: DYA11_RS04735 [WP_029378950_1]

85. Ribosylnicotinamide kinase (RNMK), EC 2.7.1.22
   ATP + N Ribosylnicotinamide C11H15N2O5 → ADP + H+ + NMN  (cytosol)
   Genes: DYA11_RS10655 [WP_029377767_1]

86. Hypothetical enyme (HYPOE), EC 3.1.3.74
   H2O + Pyridoxamine 5'-phosphate → Phosphate + Pyridoxamine  (cytosol)
   Genes: WP_038678199.1

87. Pyridoxamine kinase (PYDAMK), EC 2.7.1.35
   ATP + Pyridoxamine → ADP + H+ + Pyridoxamine 5'-phosphate  (cytosol)

88. Pyridoxine 5-phosphate phosphatase (PDXPP), EC 3.1.3.74
   H2O + Pyridoxine 5'-phosphate → Phosphate + Pyridoxine  (cytosol)
   Genes: DYA11_RS09340 [WP_029379163_1] or WP_038678199.1

89. Pyridoxine kinase (PYDXNK), EC 2.7.1.35
   ATP + Pyridoxine → ADP + H+ + Pyridoxine 5'-phosphate  (cytosol)

90. Pyridoxal kinase (PYDXK), EC 2.7.1.35
   ATP + Pyridoxal → ADP + H+ + Pyridoxal 5'-phosphate  (cytosol)

91. Pyridoxal 5-phosphate phosphatase (PYDXPP), EC 3.1.3.74
   H2O + Pyridoxal 5'-phosphate → Phosphate + Pyridoxal  (cytosol)
   Genes: DYA11_RS11125 [WP_029377860_1] or DYA11_RS09340 [WP_029379163_1] or WP_038678199.1 or WP_038678424.1

Genes: DYA11_RS11125, DYA11_RS04035, acpS, DYA11_RS10360, pabB, WP_037557094.1, WP_038679518.1, ribE, ribH, panD, bioB, WP_038678808.1, hemW, DYA11_RS05575, DYA11_RS07155, WP_029377312.1, DYA11_RS06100, DYA11_RS09080, folB, WP_038678539.1, WP_038678522.1, DYA11_RS06915, coaE, panE, WP_029379244.1, hemH, DYA11_RS02215, ribF, ssuE, DYA11_RS09420, WP_029377096.1, WP_038678831.1, hemA, WP_029377939.1, DYA11_RS00525, WP_038679556.1, DYA11_RS02105, queF, folE2, yjbM, DYA11_RS06210, cyoE, hemC, WP_038678789.1, WP_038678199.1, WP_029379117.1, fni, DYA11_RS02115, WP_029379245.1, ligA, DYA11_RS09220, nadE, DYA11_RS04735, menB, panC, DYA11_RS09340, thiD, udk, coaW, hemB, WP_029377520.1, hemY, prmC, coaD, WP_038678424.1, DYA11_RS10655, WP_029379116.1, DYA11_RS12795, menE, menC, DYA11_RS03500, WP_038678723.1, thiE, WP_038679071.1, DYA11_RS06070, hemE